One subsystem of SRR9220546.asm1 (Gibbons-Lab/2021_microbiome_course_data), a genome-scale metabolic model of an organism or community that the file does not name: 29 reactions and 33 genes.
The model file names no subsystems; reactions are grouped by the subsystem or pathway that their identifiers have in BiGG, VMH, KEGG or MetaCyc, so a group may be only a fragment of its pathway.

1. Phosphoribosylaminoimidazole carboxylase (mutase rxn), EC 5.4.99.18
   5-amino-1-(5-phospho-D-ribosyl)imidazole-4-carboxylate <-> 5-phosphoribosyl-5-carboxyaminoimidazole  (cytosol)
   Genes: k141_84_70 or k141_84_74

2. Aspartate carbamoyltransferase, EC 2.1.3.2
   L-Aspartate + Carbamoyl phosphate -> N-Carbamoyl-L-aspartate + H+ + Phosphate  (cytosol)
   Genes: k141_80_10 or k141_80_11 or k141_80_8 or (k141_80_10 and k141_80_11)

3. Dihydroorotase, EC 3.5.2.3
   (S)-Dihydroorotate + H2O <-> N-Carbamoyl-L-aspartate + H+  (cytosol)
   Genes: k141_13_20 or k141_80_10 or k141_80_11

4. CTP synthase (glutamine), EC 6.3.4.2
   ATP + L-Glutamine + H2O + UTP -> ADP + CTP + L-Glutamate + 2 H+ + Phosphate  (cytosol)
   Genes: k141_64_9

5. Dihydoorotic acid dehydrogenase (quinone8)
   (S)-Dihydroorotate + Ubiquinone-8 -> Orotate + Ubiquinol-8  (cytosol)
   Genes: k141_80_6 or k141_80_7 or (k141_80_6 and k141_80_7)

6. Orotate phosphoribosyltransferase, EC 2.4.2.10
   Orotidine 5'-phosphate + Diphosphate <-> Orotate + 5-Phospho-alpha-D-ribose 1-diphosphate  (cytosol)
   Genes: k141_80_4

7. Glutamine phosphoribosyldiphosphate amidotransferase, EC 2.4.2.14
   L-Glutamine + H2O + 5-Phospho-alpha-D-ribose 1-diphosphate -> L-Glutamate + Diphosphate + 5-Phospho-beta-D-ribosylamine  (cytosol)
   Genes: k141_84_66

8. Phosphoribosylglycinamide synthase, EC 6.3.4.13
   ATP + Glycine + 5-Phospho-beta-D-ribosylamine <-> ADP + N1-(5-Phospho-D-ribosyl)glycinamide + H+ + Phosphate  (cytosol)
   Genes: k141_84_62 or k141_84_65

9. Phosphoribosylglycinamide formyltransferase, EC 2.1.2.2
   10-Formyltetrahydrofolate + N1-(5-Phospho-D-ribosyl)glycinamide <-> N2-Formyl-N1-(5-phospho-D-ribosyl)glycinamide + H+ + 5,6,7,8-Tetrahydrofolate  (cytosol)
   Genes: k141_84_62 or k141_84_64

10. Phosphoribosylformylglycinamidine synthase, EC 6.3.5.3
   ATP + N2-Formyl-N1-(5-phospho-D-ribosyl)glycinamide + L-Glutamine + H2O -> ADP + 2-(Formamido)-N1-(5-phospho-D-ribosyl)acetamidine + L-Glutamate + 2 H+ + Phosphate  (cytosol)
   Genes: k141_84_67 or k141_84_68 or (k141_84_67 and k141_84_68)

11. Phosphoribosylaminoimidazole synthase, EC 6.3.3.1
   ATP + 2-(Formamido)-N1-(5-phospho-D-ribosyl)acetamidine -> ADP + 5-amino-1-(5-phospho-D-ribosyl)imidazole + H+ + Phosphate  (cytosol)
   Genes: k141_84_62 or k141_84_65

12. Phosphoribosylaminoimidazole carboxylase, EC 6.3.4.18
   5-amino-1-(5-phospho-D-ribosyl)imidazole + ATP + Bicarbonate -> 5-phosphoribosyl-5-carboxyaminoimidazole + ADP + H+ + Phosphate  (cytosol)
   Genes: k141_84_70 or k141_84_73 or k141_84_74

13. Phosphoribosylaminoimidazolecarboxamide formyltransferase, EC 2.1.2.3
   10-Formyltetrahydrofolate + 5-Amino-1-(5-Phospho-D-ribosyl)imidazole-4-carboxamide <-> 5-Formamido-1-(5-phospho-D-ribosyl)imidazole-4-carboxamide + 5,6,7,8-Tetrahydrofolate  (cytosol)
   Genes: k141_84_63

14. IMP cyclohydrolase, EC 2.1.2.3, 3.5.4.10
   H2O + IMP <-> 5-Formamido-1-(5-phospho-D-ribosyl)imidazole-4-carboxamide  (cytosol)
   Genes: k141_84_63

15. GAR transformylase-T, EC 2.1.2.-
   ATP + Formate + N1-(5-Phospho-D-ribosyl)glycinamide -> ADP + N2-Formyl-N1-(5-phospho-D-ribosyl)glycinamide + H+ + Phosphate  (cytosol)
   Genes: k141_84_64 or k141_84_73

16. Dihydroorotic acid (menaquinone-8)
   (S)-Dihydroorotate + Menaquinone 8 -> Menaquinol 8 + Orotate  (cytosol)
   Genes: k141_80_6 or (k141_80_6 and k141_80_7)

17. Dihydoorotic acid dehydrogenase  irreversible, EC 1.3.99.11
   (S)-Dihydroorotate + O2 -> Hydrogen peroxide + Orotate  (cytosol)
   Genes: k141_111_39 or (k141_80_6 and k141_80_7)

18. Orotidine-5'-phosphate decarboxylase, EC 4.1.1.23
   H+ + Orotidine 5'-phosphate -> CO2 + UMP  (cytosol)
   Genes: k141_80_4 or k141_80_5

19. Phosphoribosylaminoimidazolesuccinocarboxamide synthase, EC 6.3.2.6
   5-amino-1-(5-phospho-D-ribosyl)imidazole-4-carboxylate + L-Aspartate + ATP -> (S)-2-[5-Amino-1-(5-phospho-D-ribosyl)imidazole-4-carboxamido]succinate + ADP + H+ + Phosphate  (cytosol)
   Genes: k141_84_70

20. Adenylosuccinate lyase, EC 4.3.2.2
   (S)-2-[5-Amino-1-(5-phospho-D-ribosyl)imidazole-4-carboxamido]succinate <-> 5-Amino-1-(5-Phospho-D-ribosyl)imidazole-4-carboxamide + Fumarate  (cytosol)
   Genes: k141_84_72

21. Adenylsuccinate lyase, EC 4.3.2.2
   N6-(1,2-Dicarboxyethyl)-AMP <-> AMP + Fumarate  (cytosol)
   Genes: k141_84_72

22. Fumarate dependent DHORD, EC 1.3.98.1
   (S)-Dihydroorotate + Fumarate -> Orotate + Succinate  (cytosol)
   Genes: k141_111_39

23. YUMP synthetase
   Alpha-D-Ribose 5-phosphate + Uracil <-> H2O + Pseudouridine 5 phosphate  (cytosol)
   Genes: k141_218_9 or k141_222_33 or k141_83_17 or (k141_169_17 and k141_26_41 and k141_80_14)

24. Adenylosuccinate synthase, EC 6.3.4.4
   L-Aspartate + GTP + IMP -> N6-(1,2-Dicarboxyethyl)-AMP + GDP + 2 H+ + Phosphate  (cytosol)
   Genes: k141_133_1

25. Guanylate kinase  GMPdATP, EC 2.7.4.8
   DATP + GMP <-> DADP + GDP  (cytosol)
   Genes: k141_111_33 or k141_63_17

26. GMP reductase, EC 1.7.1.7
   GMP + 2 H+ + Nicotinamide adenine dinucleotide phosphate - reduced -> IMP + Nicotinamide adenine dinucleotide phosphate + Ammonium  (cytosol)
   Genes: k141_84_58

27. IMP dehydrogenase, EC 1.1.1.205
   H2O + IMP + Nicotinamide adenine dinucleotide -> H+ + Nicotinamide adenine dinucleotide - reduced + Xanthosine 5'-phosphate  (cytosol)
   Genes: k141_223_4

28. GMP synthase, EC 6.3.5.2
   ATP + Ammonium + Xanthosine 5'-phosphate -> AMP + GMP + 2 H+ + Diphosphate  (cytosol)
   Genes: k141_183_27

29. GMP synthase, EC 6.3.5.2
   ATP + L-Glutamine + H2O + Xanthosine 5'-phosphate -> AMP + L-Glutamate + GMP + 2 H+ + Diphosphate  (cytosol)
   Genes: k141_183_27

Subsystem: Purine and Pyrimidine Biosynthesis